One subsystem of AGORA 1.03 Achromobacter xylosoxidans NBRC 15126 = ATCC 27061, a genome-scale metabolic model of Achromobacter xylosoxidans NBRC 15126 = ATCC 27061: 24 reactions and 44 genes.

1. alcohol dehydrogenase (ethanol), EC 1.1.1.1, 1.1.1.71
   ethanol + NAD+ ⇌ acetaldehyde + H+ + NADH  (cytosol)
   Genes: (g.208127.CDS.259 or g.208127.CDS.5972 or g.208127.CDS.2015 or g.208127.CDS.1054 or g.208127.CDS.4117) or (g.208127.CDS.4117 or g.208127.CDS.5972 or g.208127.CDS.259 or g.208127.CDS.2015 or g.208127.CDS.1054)

2. Aldehyde Dehydrogenase (Acetaldehyde, NAD), EC 1.2.1.3, 1.2.1.5
   acetaldehyde + H2O + NAD+ → acetate + 2 H+ + NADH  (cytosol)
   Genes: g.208127.CDS.28 or g.208127.CDS.5981 or g.208127.CDS.2846 or g.208127.CDS.2011 or g.208127.CDS.5375

3. Acetyl Coenzyme A Synthetase, EC 6.2.1.1
   acetate + ATP + CoA → Acetyl-CoA + AMP + Diphosphate  (cytosol)
   Genes: g.208127.CDS.2550 or g.208127.CDS.1588 or g.208127.CDS.1473

4. pyruvate dehydrogenase (dihydrolipoamide) reversible, EC 2.3.1.12, 2.3.1.168
   S-Acetyldihydrolipoamide + CoA ⇌ Acetyl-CoA + dihydrolipoamide  (cytosol)
   Genes: g.208127.CDS.5406 or g.208127.CDS.2717

5. pyruvate dehydrogenase (dihydrolipoamide dehydrogenase)
   dihydrolipoamide + NAD+ → H+ + lipoamide + NADH  (cytosol)
   Genes: g.208127.CDS.2316 or g.208127.CDS.2664 or g.208127.CDS.1153 or (g.208127.CDS.5671 or g.208127.CDS.2912)

6. pyruvate dehydrogenase (lipoamide), EC 1.2.4.1
   H+ + lipoamide + pyruvate → S-Acetyldihydrolipoamide + CO2  (cytosol)

7. Enolase, EC 4.2.1.11
   D-Glycerate 2-phosphate ⇌ H2O + Phosphoenolpyruvate  (cytosol)
   Genes: g.208127.CDS.1300 or g.208127.CDS.3193

8. Pyruvate Kinase, EC 2.7.1.40
   ADP + H+ + Phosphoenolpyruvate → ATP + pyruvate  (cytosol)
   Genes: g.208127.CDS.224

9. L-Lactate Dehydrogenase, EC 1.1.1.27
   (S)-lactate + NAD+ ⇌ H+ + NADH + pyruvate  (cytosol)
   Genes: (g.208127.CDS.5117 or g.208127.CDS.2354 or g.208127.CDS.1341 or g.208127.CDS.3876 or g.208127.CDS.830 or g.208127.CDS.2785) or (g.208127.CDS.2354 or g.208127.CDS.5117 or g.208127.CDS.2785 or g.208127.CDS.830 or g.208127.CDS.3876 or g.208127.CDS.1341)

10. phosphoenolpyruvate synthase, EC 2.7.9.2
   ATP + H2O + pyruvate → AMP + 2 H+ + Phosphoenolpyruvate + phosphate  (cytosol)
   Genes: g.208127.CDS.3179 or g.208127.CDS.2345

11. Hexokinase (D-Glucose:ATP), EC 2.7.1.1, 2.7.1.2
   ATP + D-glucose → ADP + D-Glucose 6-phosphate + H+  (cytosol)

12. alpha-D-Glucose 6-phosphate ketol-isomerase, EC 5.1.3.15, 5.3.1.9
   D-Glucose 6-phosphate ⇌ beta-D-glucose 6-phosphate  (cytosol)
   Genes: g.208127.CDS.5141 or g.208127.CDS.4125 or g.208127.CDS.4700

13. beta-D-Glucose 6-phosphate ketol-isomerase, EC 5.3.1.9
   beta-D-glucose 6-phosphate ⇌ D-Fructose 6-phosphate  (cytosol)
   Genes: g.208127.CDS.5141 or g.208127.CDS.4125 or g.208127.CDS.4700

14. Phosphofructokinase, EC 2.7.1.11
   ATP + D-Fructose 6-phosphate → ADP + D-Fructose 1,6-bisphosphate + H+  (cytosol)

15. Fructose-Bisphosphate Aldolase, EC 4.1.2.13
   D-Fructose 1,6-bisphosphate ⇌ Dihydroxyacetone phosphate + Glyceraldehyde 3-phosphate  (cytosol)
   Genes: g.208127.CDS.4729

16. Triose-Phosphate Isomerase, EC 5.3.1.1
   Dihydroxyacetone phosphate ⇌ Glyceraldehyde 3-phosphate  (cytosol)
   Genes: g.208127.CDS.1373

17. Glyceraldehyde-3-Phosphate Dehydrogenase, EC 1.2.1.12, 1.2.1.59
   Glyceraldehyde 3-phosphate + NAD+ + phosphate ⇌ 3-Phospho-D-glyceroyl phosphate + H+ + NADH  (cytosol)
   Genes: g.208127.CDS.5120

18. Acylphosphatase, EC 3.6.1.7
   3-Phospho-D-glyceroyl phosphate + H2O → 3-Phospho-D-glycerate + H+ + phosphate  (cytosol)
   Genes: g.208127.CDS.726

19. Phosphoglycerate Kinase, EC 2.7.2.3
   3-Phospho-D-glycerate + ATP ⇌ 3-Phospho-D-glyceroyl phosphate + ADP  (cytosol)
   Genes: g.208127.CDS.5729

20. Phosphoglycerate Mutase, EC 5.4.2.1, 5.4.2.11, 5.4.2.12
   D-Glycerate 2-phosphate ⇌ 3-Phospho-D-glycerate  (cytosol)
   Genes: g.208127.CDS.5727

21. Fructose-Bisphosphatase, EC 3.1.3.11
   D-Fructose 1,6-bisphosphate + H2O → D-Fructose 6-phosphate + phosphate  (cytosol)
   Genes: g.208127.CDS.1221 or g.208127.CDS.706

22. Glucose-6-Phosphate Isomerase, EC 5.3.1.9
   D-Glucose 6-phosphate ⇌ D-Fructose 6-phosphate  (cytosol)
   Genes: g.208127.CDS.4700 or g.208127.CDS.4125 or g.208127.CDS.5141

23. Phosphoglucomutase, EC 5.4.2.2, 5.4.2.5, 5.4.2.8
   D-Glucose 1-phosphate ⇌ D-Glucose 6-phosphate  (cytosol)

24. Phosphoenolpyruvate Carboxykinase (GTP)
   GTP + Oxaloacetate → CO2 + GDP + Phosphoenolpyruvate  (cytosol)
   Genes: g.208127.CDS.2688 or g.208127.CDS.3886

Subsystem: Glycolysis/gluconeogenesis